L-cysteine biosynthesis VI (reverse transsulfuration) in an organism or community that the file does not name
Subsystem of CFT073 (PaulineGHG/aucomana), a genome-scale metabolic model of an organism or community that the file does not name. It holds 3 reactions and 3 genes.

- S-adenosyl-L-homocysteine + H2O => S-ribosyl-L-homocysteine + adenine in the cytosol. MTA/SAH nucleosidase, encoded by c0195.
- S-ribosyl-L-homocysteine => L-homocysteine + autoinducer 2 in the cytosol. S-(5-deoxy-D-ribos-5-yl)-L-homocysteine homocysteine-lyase, encoded by c3244.
- O-succinyl-L-homoserine + L-cysteine <=> L-cystathionine + H+ + succinate in the cytosol. Cystathionine gamma-synthase, encoded by c4892.